Transport, extracellular in Homo sapiens (part 8 of 8)
Subsystem of Genome-scale metabolic model for hepatocytes, iHepatocytes2322 (SysBioChalmers/EnzymeConstrained_humanModels), a genome-scale metabolic model of Homo sapiens. It holds 1547 reactions and 257 genes.

- deoxyribose_C5H10O4 [cytosol] ⇌ deoxyribose_C5H10O4 [compartment C_s]. HMR_8073, no gene assigned.
- 2-methylcitrate_C7H10O7 [cytosol] ⇌ 2-methylcitrate_C7H10O7 [compartment C_s]. HMR_8079, no gene assigned.
- 3,4-dihydroxyphenylethyleneglycol_C8H10O4 [cytosol] ⇌ 3,4-dihydroxyphenylethyleneglycol_C8H10O4 [compartment C_s]. HMR_8080, no gene assigned.
- L-dopa_C9H11NO4 [cytosol] ⇌ L-dopa_C9H11NO4 [compartment C_s]. HMR_8081, encoded by SLC16A10.
- L-3-amino-isobutanoate_C4H9NO2 [cytosol] → L-3-amino-isobutanoate_C4H9NO2 [compartment C_s]. HMR_8090, no gene assigned.
- norepinephrine sulfate_C8H11NO6S [cytosol] → norepinephrine sulfate_C8H11NO6S [compartment C_s]. HMR_8095, no gene assigned.
- isocaproic-aldehyde_C6H12O [cytosol] ⇌ isocaproic-aldehyde_C6H12O [compartment C_s]. HMR_8100, no gene assigned.
- 4-nitrophenyl-sulfate_C6H5NO6S [cytosol] ⇌ 4-nitrophenyl-sulfate_C6H5NO6S [compartment C_s]. HMR_8101, no gene assigned.
- 4-pyridoxate_C8H9NO4 [cytosol] + ATP_C10H16N5O13P3 [cytosol] + H2O_H2O [cytosol] → 4-pyridoxate_C8H9NO4 [compartment C_s] + ADP_C10H15N5O10P2 [cytosol] + Pi_H3PO4 [cytosol]. HMR_8103, no gene assigned.
- 5-alpha-dihydrotestosterone_C19H30O2 [cytosol] ⇌ 5-alpha-dihydrotestosterone_C19H30O2 [compartment C_s]. HMR_8104, no gene assigned.
- gal-glcnac-gal-globoside_C65H112N3O38R [cytosol] ⇌ gal-glcnac-gal-globoside_C65H112N3O38R [compartment C_s]. HMR_8154, no gene assigned.
- sialyl(1,3)-sialyl(2,6)-galactosylgloboside_C73H121N4O44R [cytosol] ⇌ sialyl(1,3)-sialyl(2,6)-galactosylgloboside_C73H121N4O44R [compartment C_s]. HMR_8158, no gene assigned.
- sialyl(2,3)-sialyl(2,6)-galactosylgloboside_C73H123N4O44R [cytosol] ⇌ sialyl(2,3)-sialyl(2,6)-galactosylgloboside_C73H123N4O44R [compartment C_s]. HMR_8161, no gene assigned.
- disialylgalactosylgloboside_C73H123N4O44R [cytosol] ⇌ disialylgalactosylgloboside_C73H123N4O44R [compartment C_s]. HMR_8164, no gene assigned.
- digalactosylceramidesulfate_C31H56NO16SR [cytosol] ⇌ digalactosylceramidesulfate_C31H56NO16SR [compartment C_s]. HMR_8214, no gene assigned.
- fucosyl-galactosylgloboside_C57H99N2O32R [cytosol] ⇌ fucosyl-galactosylgloboside_C57H99N2O32R [compartment C_s]. HMR_8223, no gene assigned.
- acetyl-CoA_C23H38N7O17P3S [cytosol] ⇌ acetyl-CoA_C23H38N7O17P3S [Golgi apparatus]. HMR_8225, encoded by SLC33A1.
- 9-O-acetylated-GD3_C55H92N3O30R [cytosol] ⇌ 9-O-acetylated-GD3_C55H92N3O30R [compartment C_s]. HMR_8229, no gene assigned.
- 9-O-acetylated-GT3_C66H109N4O38R [cytosol] ⇌ 9-O-acetylated-GT3_C66H109N4O38R [compartment C_s]. HMR_8231, no gene assigned.
- sphinganine-1-phosphate_C18H40NO5P [cytosol] ⇌ sphinganine-1-phosphate_C18H40NO5P [compartment C_s]. HMR_8240, no gene assigned.
- sphingosylphosphorylcholine_C23H49N2O5P [cytosol] ⇌ sphingosylphosphorylcholine_C23H49N2O5P [compartment C_s]. HMR_8247, no gene assigned.
- galgalgalthcrm heparan sulfate_C55H96NO33R [cytosol] ⇌ galgalgalthcrm heparan sulfate_C55H96NO33R [compartment C_s]. HMR_8253, no gene assigned.
- fucacgalfucgalacglcgalgluside heparan sulfate_C65H112N3O36R [cytosol] ⇌ fucacgalfucgalacglcgalgluside heparan sulfate_C65H112N3O36R [compartment C_s]. HMR_8266, no gene assigned.
- fucgalfucgalacglcgalgluside heparan sulfate_C63H109N2O36R [cytosol] ⇌ fucgalfucgalacglcgalgluside heparan sulfate_C63H109N2O36R [compartment C_s]. HMR_8270, no gene assigned.
- glycolipid_C51H89N2O27R [cytosol] ⇌ glycolipid_C51H89N2O27R [compartment C_s]. HMR_8273, no gene assigned.
- galfuc12gal14acglcgalgluside heparan sulfate_C57H99N2O32R [cytosol] ⇌ galfuc12gal14acglcgalgluside heparan sulfate_C57H99N2O32R [compartment C_s]. HMR_8283, no gene assigned.
- type III A glycolipid_C79H135N4O46R [cytosol] ⇌ type III A glycolipid_C79H135N4O46R [compartment C_s]. HMR_8290, no gene assigned.
- type IIIAb_C93H158N5O56R [cytosol] ⇌ type IIIAb_C93H158N5O56R [compartment C_s]. HMR_8297, no gene assigned.
- galfucgalacglcgal14acglcgalgluside heparan sulfate_C71H122N3O42R [cytosol] ⇌ galfucgalacglcgal14acglcgalgluside heparan sulfate_C71H122N3O42R [compartment C_s]. HMR_8300, no gene assigned.
- galgalfucfucgalacglcgalacglcgal14acglcgalgluside heparan sulfate_C97H165N4O61R [cytosol] ⇌ galgalfucfucgalacglcgalacglcgal14acglcgalgluside heparan sulfate_C97H165N4O61R [compartment C_s]. HMR_8304, no gene assigned.
- fucfucfucgalacglc13galacglcgal14acglcgalgluside heparan sulfate_C91H155N4O55R [cytosol] ⇌ fucfucfucgalacglc13galacglcgal14acglcgalgluside heparan sulfate_C91H155N4O55R [compartment C_s]. HMR_8311, no gene assigned.
- fucfuc132galacglcgal14acglcgalgluside heparan sulfate_C71H122N3O41R [cytosol] ⇌ fucfuc132galacglcgal14acglcgalgluside heparan sulfate_C71H122N3O41R [compartment C_s]. HMR_8313, no gene assigned.
- fucfucfucgalacglcgal14acglcgalgluside heparan sulfate_C77H132N3O45R [cytosol] ⇌ fucfucfucgalacglcgal14acglcgalgluside heparan sulfate_C77H132N3O45R [compartment C_s]. HMR_8315, no gene assigned.
- IV3Neu5Ac,III4Fuc-Lc4Cer_C62H106N3O35R [cytosol] ⇌ IV3Neu5Ac,III4Fuc-Lc4Cer_C62H106N3O35R [compartment C_s]. HMR_8321, no gene assigned.
- lacto-N-fucopentaosyl-III-ceramide_C51H89N2O27R [cytosol] ⇌ lacto-N-fucopentaosyl-III-ceramide_C51H89N2O27R [compartment C_s]. HMR_8324, no gene assigned.
- 3,8-LD1_C67H111N4O39R [cytosol] ⇌ 3,8-LD1_C67H111N4O39R [compartment C_s]. HMR_8329, no gene assigned.
- III3Fuc-nLc6Cer_C65H112N3O37R [cytosol] ⇌ III3Fuc-nLc6Cer_C65H112N3O37R [compartment C_s]. HMR_8336, no gene assigned.
- VI3NeuAc-nLc6Cer_C70H118N4O41R [cytosol] ⇌ VI3NeuAc-nLc6Cer_C70H118N4O41R [compartment C_s]. HMR_8339, no gene assigned.
- L-arabinose_C5H10O5 [cytosol] ⇌ L-arabinose_C5H10O5 [compartment C_s]. HMR_8340, no gene assigned.
- L-arabitol_C5H12O5 [cytosol] → L-arabitol_C5H12O5 [compartment C_s]. HMR_8343, no gene assigned.
- chitin-component_C8H13NO5 [cytosol] ⇌ chitin-component_C8H13NO5 [compartment C_s]. HMR 8374, no gene assigned.
- H2O2_H2O2 [cytosol] ⇌ H2O2_H2O2 [compartment C_s]. HMR_8408, no gene assigned.
- 2,6-dimethylheptanoyl-carnitine_C16H31NO4 [cytosol] ⇌ 2,6-dimethylheptanoyl-carnitine_C16H31NO4 [compartment C_s]. HMR_8420, no gene assigned.
- 1-alkyl-2-lysoglycerol-3-phosphocholine_C8H20NO6PR [cytosol] ⇌ 1-alkyl-2-lysoglycerol-3-phosphocholine_C8H20NO6PR [compartment C_s]. HMR_8520, no gene assigned.
- tyramine-O-sulfate_C8H11NO4S [cytosol] → tyramine-O-sulfate_C8H11NO4S [compartment C_s]. HMR_8536, no gene assigned.
- maltodecaose_C60H102O51 [cytosol] ⇌ maltodecaose_C60H102O51 [compartment C_s]. HMR 8567, no gene assigned.
- maltose_C12H22O11 [cytosol] ⇌ maltose_C12H22O11 [compartment C_s]. HMR_8586, encoded by SLC2A3.
- androsterone_C19H30O2 [cytosol] ⇌ androsterone_C19H30O2 [compartment C_s]. HMR_8593, no gene assigned.
- limonene_C10H16 [cytosol] ⇌ limonene_C10H16 [compartment C_s]. HMR_8595, no gene assigned.
- (-)-trans-carveol_C10H16O [cytosol] ⇌ (-)-trans-carveol_C10H16O [compartment C_s]. HMR_8597, no gene assigned.
- perillyl alcohol_C10H16O [cytosol] ⇌ perillyl alcohol_C10H16O [compartment C_s]. HMR_8599, no gene assigned.
- (+)-alpha-pinene_C10H16 [cytosol] ⇌ (+)-alpha-pinene_C10H16 [compartment C_s]. HMR_8600, no gene assigned.
- alpha-pinene-oxide_C10H16O [cytosol] ⇌ alpha-pinene-oxide_C10H16O [compartment C_s]. HMR_8602, no gene assigned.
- aquacob(III)alamin_C62H93CoN13O15P [compartment C_s] → aquacob(III)alamin_C62H93CoN13O15P [cytosol]. HMR_8612, no gene assigned.
- cytosine_C4H5N3O [cytosol] ⇌ cytosine_C4H5N3O [compartment C_s]. HMR_8636, encoded by SLC29A2.
- calcitroic acid [cytosol] → calcitroic acid [compartment C_s]. HMR_8656, no gene assigned.
- cortisol_C21H30O5 [cytosol] ⇌ cortisol_C21H30O5 [compartment C_s]. HMR_8678, no gene assigned.
- corticosterone_C21H30O4 [cytosol] ⇌ corticosterone_C21H30O4 [compartment C_s]. HMR_8679, no gene assigned.
- 3-mercaptolactate-cysteine-disulfide_C6H11NO5S2 [cytosol] → 3-mercaptolactate-cysteine-disulfide_C6H11NO5S2 [compartment C_s]. HMR_8686, no gene assigned.
- beta-carotene_C40H56 [cytosol] ⇌ beta-carotene_C40H56 [compartment C_s]. HMR_8696, no gene assigned.
- retinoyl-glucuronide_C26H36O8 [cytosol] → retinoyl-glucuronide_C26H36O8 [compartment C_s]. HMR_8714, no gene assigned.
- 13-cis-retinoyl-glucuronide_C26H36O8 [cytosol] → 13-cis-retinoyl-glucuronide_C26H36O8 [compartment C_s]. HMR_8718, no gene assigned.
- fatty acid-retinol pool_CHO2R [cytosol] → fatty acid-retinol pool_CHO2R [compartment C_s]. HMR_8720, no gene assigned.
- dopamine-3-O-sulfate_C8H11NO5S [cytosol] → dopamine-3-O-sulfate_C8H11NO5S [compartment C_s]. HMR_8723, no gene assigned.
- D-tagatose_C6H12O6 [compartment C_s] → D-tagatose_C6H12O6 [cytosol]. HMR_8760, no gene assigned.
- phenylacetylglutamine_C13H16N2O4 [cytosol] ⇌ phenylacetylglutamine_C13H16N2O4 [compartment C_s]. HMR_8797, no gene assigned.
- phenylacetylglycine_C10H11NO3 [cytosol] ⇌ phenylacetylglycine_C10H11NO3 [compartment C_s]. HMR_8798, no gene assigned.
- dehydroascorbic acid_C6H6O6 [cytosol] ⇌ dehydroascorbic acid_C6H6O6 [compartment C_s]. HMR_8846, encoded by (SLC2A3) or (SLC2A1) or (SLC2A4).
- 3,5,3-triiodothyronine-4-sulfate_C15H12I3NO7S [cytosol] → 3,5,3-triiodothyronine-4-sulfate_C15H12I3NO7S [compartment C_s]. HMR_8849, no gene assigned.
- ATP_C10H16N5O13P3 [cytosol] + H2O_H2O [cytosol] + testosterone glucuronide_C25H36O8 [cytosol] → ADP_C10H15N5O10P2 [cytosol] + Pi_H3PO4 [cytosol] + testosterone glucuronide_C25H36O8 [compartment C_s]. HMR_8850, encoded by ABCC1.
- testosterone_C19H28O2 [cytosol] ⇌ testosterone_C19H28O2 [compartment C_s]. HMR_8852, no gene assigned.
- 12-hydroxydodecanoic acid_C12H24O3 [cytosol] ⇌ 12-hydroxydodecanoic acid_C12H24O3 [compartment C_s]. HMR_8863, no gene assigned.
- 14-hydroxytetradecanoic acid_C14H28O3 [cytosol] ⇌ 14-hydroxytetradecanoic acid_C14H28O3 [compartment C_s]. HMR_8864, no gene assigned.
- 16-hydroxyhexadecanoic acid_C16H32O3 [cytosol] ⇌ 16-hydroxyhexadecanoic acid_C16H32O3 [compartment C_s]. HMR_8865, no gene assigned.
- 19-hydroxytestosterone_C19H28O3 [cytosol] ⇌ 19-hydroxytestosterone_C19H28O3 [compartment C_s]. HMR_8866, no gene assigned.
- D-xylose_C5H10O5 [cytosol] ⇌ D-xylose_C5H10O5 [compartment C_s]. HMR_8867, encoded by SLC2A3.
- aflatoxin B1-exo-8,9-epoxide_C17H12O7 [cytosol] ⇌ aflatoxin B1-exo-8,9-epoxide_C17H12O7 [compartment C_s]. HMR_8869, no gene assigned.
- estradiol-17beta_C18H24O2 [cytosol] ⇌ estradiol-17beta_C18H24O2 [compartment C_s]. HMR_8870, no gene assigned.
- IV3NeuAc,III3Fuc-nLc4Cer_(Gal)2(Glc)1(GlcNAc)1(LFuc)1(Neu5Ac)1(Cer)1 [cytosol] ⇌ IV3NeuAc,III3Fuc-nLc4Cer_(Gal)2(Glc)1(GlcNAc)1(LFuc)1(Neu5Ac)1(Cer)1 [compartment C_s]. HMR_8873, no gene assigned.
- globoside_C45H79N2O23R [cytosol] ⇌ globoside_C45H79N2O23R [compartment C_s]. HMR_8878, no gene assigned.
- GD1beta_C67H113N4O39R [cytosol] ⇌ GD1beta_C67H113N4O39R [compartment C_s]. HMR_8881, no gene assigned.
- GD1c_C67H113N4O39R [cytosol] ⇌ GD1c_C67H113N4O39R [compartment C_s]. HMR_8883, no gene assigned.
- glycerate_C3H6O4 [cytosol] → glycerate_C3H6O4 [compartment C_s]. HMR_8893, no gene assigned.
- GP1calpha_C100H164N7O63R [cytosol] ⇌ GP1calpha_C100H164N7O63R [compartment C_s]. HMR_8896, no gene assigned.
- GP1c_C100H164N7O63R [cytosol] ⇌ GP1c_C100H164N7O63R [compartment C_s]. HMR_8898, no gene assigned.
- GQ1balpha_C89H143N6O55R [cytosol] ⇌ GQ1balpha_C89H143N6O55R [compartment C_s]. HMR_8899, no gene assigned.
- GQ1b_C89H147N6O55R [cytosol] ⇌ GQ1b_C89H147N6O55R [compartment C_s]. HMR_8901, no gene assigned.
- GT1a_C78H130N5O47R [cytosol] ⇌ GT1a_C78H130N5O47R [compartment C_s]. HMR_8903, no gene assigned.
- 4-hydroxy-17beta-estradiol_C18H24O3 [cytosol] ⇌ 4-hydroxy-17beta-estradiol_C18H24O3 [compartment C_s]. HMR_8905, no gene assigned.
- 4-hydroxyphenylacetate_C8H8O3 [cytosol] ⇌ 4-hydroxyphenylacetate_C8H8O3 [compartment C_s]. HMR_8907, no gene assigned.
- lactose_C12H22O11 [Golgi apparatus] → lactose_C12H22O11 [cytosol]. HMR_8913, no gene assigned.
- 2 ATP_C10H16N5O13P3 [cytosol] + 2 H2O_H2O [cytosol] + 3 L-metanephrine_C10H15NO3 [cytosol] → 2 ADP_C10H15N5O10P2 [cytosol] + 3 L-metanephrine_C10H15NO3 [compartment C_s] + 2 Pi_H3PO4 [cytosol]. HMR_8922, no gene assigned.
- (1R,2S)-naphthalene 1,2-oxide_C10H8O [cytosol] ⇌ (1R,2S)-naphthalene 1,2-oxide_C10H8O [compartment C_s]. HMR_8927, no gene assigned.
- progesterone_C21H30O2 [cytosol] ⇌ progesterone_C21H30O2 [compartment C_s]. HMR_8931, no gene assigned.
- XTP_C10H15N4O15P3 [cytosol] ⇌ XTP_C10H15N4O15P3 [compartment C_s]. HMR_9173, no gene assigned.
- itaconate_C5H6O4 [cytosol] ⇌ itaconate_C5H6O4 [compartment C_s]. HMR 9175, no gene assigned.
- estriol_C18H24O3 [cytosol] ⇌ estriol_C18H24O3 [compartment C_s]. HMR 9176, no gene assigned.
- etiocholanolone_C19H30O2 [cytosol] ⇌ etiocholanolone_C19H30O2 [compartment C_s]. HMR 9178, no gene assigned.
- D-ornithine_C5H12N2O2 [cytosol] ⇌ D-ornithine_C5H12N2O2 [compartment C_s]. HMR 9180, no gene assigned.
- D-arginine_C6H14N4O2 [cytosol] ⇌ D-arginine_C6H14N4O2 [compartment C_s]. HMR_9182, no gene assigned.
- ADP-glucose_C16H25N5O15P2 [cytosol] ⇌ ADP-glucose_C16H25N5O15P2 [compartment C_s]. HMR_9183, no gene assigned.
- ADP-mannose_C16H25N5O15P2 [cytosol] ⇌ ADP-mannose_C16H25N5O15P2 [compartment C_s]. HMR 9184, no gene assigned.
- D-ribulose_C5H10O5 [cytosol] ⇌ D-ribulose_C5H10O5 [compartment C_s]. HMR 9185, no gene assigned.
- hyodeoxycholate_C24H40O4 [cytosol] ⇌ hyodeoxycholate_C24H40O4 [compartment C_s]. HMR 9188, no gene assigned.
- glycodeoxycholate_C26H43NO5 [cytosol] ⇌ glycodeoxycholate_C26H43NO5 [compartment C_s]. HMR 9189, no gene assigned.
- agmatine_C5H14N4 [cytosol] ⇌ agmatine_C5H14N4 [compartment C_s]. HMR_9193, encoded by SLC22A2.
- Fe3+_Fe [compartment C_s] → Fe3+_Fe [cytosol]. HMR_9196, encoded by (HEPH) or (SLC40A1).
- gpi sig Y [cytosol] ⇌ gpi sig Y [compartment C_s]. HMR 9635, no gene assigned.
- L-iduronic acid_C6H10O7 [cytosol] → L-iduronic acid_C6H10O7 [compartment C_s]. HMR_9636, no gene assigned.
- 5-deoxyadenosine_C10H13N5O3 [cytosol] ⇌ 5-deoxyadenosine_C10H13N5O3 [compartment C_s]. HMR_9637, no gene assigned.
- 4-aminobutanal_C4H9NO [cytosol] ⇌ 4-aminobutanal_C4H9NO [compartment C_s]. HMR 9638, no gene assigned.
- alloxan_C4H2N2O4 [cytosol] ⇌ alloxan_C4H2N2O4 [compartment C_s]. HMR 9639, no gene assigned.
- LacCer pool_C31H56NO13R [cytosol] ⇌ LacCer pool_C31H56NO13R [compartment C_s]. HMR 9640, no gene assigned.
- sphingosine_C18H37NO2 [cytosol] ⇌ sphingosine_C18H37NO2 [compartment C_s]. HMR_9641, no gene assigned.
- ADP-ribose-2-phosphate_C15H24N5O17P3 [cytosol] ⇌ ADP-ribose-2-phosphate_C15H24N5O17P3 [compartment C_s]. HMR 9642, no gene assigned.
- G00040_(Gal)3(Glc)1(GlcNAc)1(LFuc)2(Cer)1 [cytosol] ⇌ G00040_(Gal)3(Glc)1(GlcNAc)1(LFuc)2(Cer)1 [compartment C_s]. HMR_9643, no gene assigned.
- G00079_(Gal)4(Glc)1(GlcNAc)3(LFuc)2(Cer)1 [cytosol] ⇌ G00079_(Gal)4(Glc)1(GlcNAc)3(LFuc)2(Cer)1 [compartment C_s]. HMR 9644, no gene assigned.
- G00082_(Gal)3(Glc)1(GlcNAc)2(LFuc)3(Cer)1 [cytosol] ⇌ G00082_(Gal)3(Glc)1(GlcNAc)2(LFuc)3(Cer)1 [compartment C_s]. HMR_9645, no gene assigned.
- G00083_(Gal)4(Glc)1(GlcNAc)2(LFuc)1(Cer)1 [cytosol] ⇌ G00083_(Gal)4(Glc)1(GlcNAc)2(LFuc)1(Cer)1 [compartment C_s]. HMR_9646, no gene assigned.
- V3(NeuAc)2-Gb5Cer_(Gal)3(GalNAc)1(Glc)1(Neu5Ac)2(Cer)1 [cytosol] ⇌ V3(NeuAc)2-Gb5Cer_(Gal)3(GalNAc)1(Glc)1(Neu5Ac)2(Cer)1 [compartment C_s]. HMR 9647, no gene assigned.
- n5m2masn_C74H122N7O50X [cytosol] ⇌ n5m2masn_C74H122N7O50X [compartment C_s]. HMR 9648, no gene assigned.
- coproporphyrin I_C36H38N4O8 [cytosol] ⇌ coproporphyrin I_C36H38N4O8 [compartment C_s]. HMR_9649, no gene assigned.
- coproporphyrin III_C36H38N4O8 [cytosol] ⇌ coproporphyrin III_C36H38N4O8 [compartment C_s]. HMR_9650, no gene assigned.
- G00086_(Gal)4(Glc)1(GlcNAc)3(LFuc)3(Cer)1 [cytosol] ⇌ G00086_(Gal)4(Glc)1(GlcNAc)3(LFuc)3(Cer)1 [compartment C_s]. HMR_9651, no gene assigned.
- homovanillate_C9H10O4 [cytosol] → homovanillate_C9H10O4 [compartment C_s]. HMR 9652, no gene assigned.
- dgpi_prot heparan sulfate_C41H76N4O41P4R3X [cytosol] ⇌ dgpi_prot heparan sulfate_C41H76N4O41P4R3X [compartment C_s]. HMR_9653, no gene assigned.
- dem2emgacpail_prot heparan sulfate_C39H70N3O38P3R3X [cytosol] ⇌ dem2emgacpail_prot heparan sulfate_C39H70N3O38P3R3X [compartment C_s]. HMR_9654, no gene assigned.
- glcnac-alpha-1,4-core 2_C30H50N3O20X [cytosol] ⇌ glcnac-alpha-1,4-core 2_C30H50N3O20X [compartment C_s]. HMR_9655, no gene assigned.
- 4-hydroxyretinoic acid_C20H28O3 [cytosol] ⇌ 4-hydroxyretinoic acid_C20H28O3 [compartment C_s]. HMR 9656, no gene assigned.
- 3-deoxy-D-glycero-D-galacto-2-nonulosonic acid_C9H16O9 [cytosol] ⇌ 3-deoxy-D-glycero-D-galacto-2-nonulosonic acid_C9H16O9 [compartment C_s]. HMR 9657, no gene assigned.
- m3gacpail_prot heparan sulfate [cytosol] ⇌ m3gacpail_prot heparan sulfate [compartment C_s]. HMR 9658, no gene assigned.
- eumelanin [cytosol] ⇌ eumelanin [compartment C_s]. HMR_9659, no gene assigned.
- core 5_C16H27N2O10X [cytosol] ⇌ core 5_C16H27N2O10X [compartment C_s]. HMR 9660, no gene assigned.
- core 7_C16H27N2O10X [cytosol] ⇌ core 7_C16H27N2O10X [compartment C_s]. HMR 9661, no gene assigned.
- core 8_C14H24NO10X [cytosol] ⇌ core 8_C14H24NO10X [compartment C_s]. HMR 9662, no gene assigned.
- mem2emgacpail_prot heparan sulfate_C61H110N3O44P3R3X [cytosol] ⇌ mem2emgacpail_prot heparan sulfate_C61H110N3O44P3R3X [compartment C_s]. HMR 9663, no gene assigned.
- dolichol_C20H36O(C5H8)n [cytosol] → dolichol_C20H36O(C5H8)n [compartment C_s]. HMR 9720, no gene assigned.
- glycogen_C24H42O21 [cytosol] ⇌ glycogen_C24H42O21 [compartment C_s]. HMR_9728, no gene assigned.
- glycophosphatidylinositol-(GPI)-anchored-protein-precursor_XY [cytosol] ⇌ glycophosphatidylinositol-(GPI)-anchored-protein-precursor_XY [compartment C_s]. HMR_9731, no gene assigned.
- tridecylic acid_C13H26O2 [compartment C_s] → tridecylic acid_C13H26O2 [cytosol]. HMR 0191, encoded by (SLC27A6) or (SLC27A1) or (SLC27A3) or (FABP1) or (FABP5) or (SLC27A4) or (FABP4) or (FABP12).
- ATP_C10H16N5O13P3 [cytosol] + H2O_H2O [cytosol] + tridecylic acid_C13H26O2 [cytosol] → ADP_C10H15N5O10P2 [cytosol] + Pi_H3PO4 [cytosol] + tridecylic acid_C13H26O2 [compartment C_s]. HMR 0194, encoded by ABCA1.
- myristic acid_C14H28O2 [compartment C_s] → myristic acid_C14H28O2 [cytosol]. HMR_0195, encoded by (SLC27A6) or (SLC27A1) or (SLC27A3) or (FABP1) or (FABP5) or (SLC27A4) or (FABP4) or (FABP12).
- ATP_C10H16N5O13P3 [cytosol] + H2O_H2O [cytosol] + myristic acid_C14H28O2 [cytosol] → ADP_C10H15N5O10P2 [cytosol] + myristic acid_C14H28O2 [compartment C_s] + Pi_H3PO4 [cytosol]. HMR_0198, encoded by ABCA1.
- physeteric acid_C14H26O2 [compartment C_s] → physeteric acid_C14H26O2 [cytosol]. HMR 0208, encoded by (SLC27A6) or (SLC27A1) or (SLC27A3) or (FABP1) or (FABP5) or (SLC27A4) or (FABP4) or (FABP12).
- ATP_C10H16N5O13P3 [cytosol] + H2O_H2O [cytosol] + physeteric acid_C14H26O2 [cytosol] → ADP_C10H15N5O10P2 [cytosol] + physeteric acid_C14H26O2 [compartment C_s] + Pi_H3PO4 [cytosol]. HMR 0211, encoded by ABCA1.
- pentadecylic acid_C15H30O2 [compartment C_s] → pentadecylic acid_C15H30O2 [cytosol]. HMR_0212, encoded by (SLC27A6) or (SLC27A1) or (SLC27A3) or (FABP1) or (FABP5) or (SLC27A4) or (FABP4) or (FABP12).
- ATP_C10H16N5O13P3 [cytosol] + H2O_H2O [cytosol] + pentadecylic acid_C15H30O2 [cytosol] → ADP_C10H15N5O10P2 [cytosol] + pentadecylic acid_C15H30O2 [compartment C_s] + Pi_H3PO4 [cytosol]. HMR 0215, encoded by ABCA1.
- palmitate_C16H32O2 [compartment C_s] → palmitate_C16H32O2 [cytosol]. HMR_0216, encoded by (SLC27A6) or (SLC27A1) or (SLC27A3) or (FABP1) or (FABP5) or (SLC27A4) or (FABP4) or (FABP12).
- ATP_C10H16N5O13P3 [cytosol] + H2O_H2O [cytosol] + palmitate_C16H32O2 [cytosol] → ADP_C10H15N5O10P2 [cytosol] + palmitate_C16H32O2 [compartment C_s] + Pi_H3PO4 [cytosol]. HMR_0224, encoded by ABCA1.
- Na+_Na [compartment C_s] + palmitate_C16H32O2 [compartment C_s] → Na+_Na [cytosol] + palmitate_C16H32O2 [cytosol]. HMR_8939 (EC 6.2.1.-), encoded by (SLC27A6) or (SLC27A1) or (SLC27A3) or (SLC27A4).
- palmitolate_C16H30O2 [compartment C_s] → palmitolate_C16H30O2 [cytosol]. HMR_0225, encoded by (SLC27A6) or (SLC27A1) or (SLC27A3) or (FABP1) or (FABP5) or (SLC27A4) or (FABP4) or (FABP12).
- ATP_C10H16N5O13P3 [cytosol] + H2O_H2O [cytosol] + palmitolate_C16H30O2 [cytosol] → ADP_C10H15N5O10P2 [cytosol] + palmitolate_C16H30O2 [compartment C_s] + Pi_H3PO4 [cytosol]. HMR_0231, encoded by ABCA1.
- margaric acid_C17H34O2 [compartment C_s] → margaric acid_C17H34O2 [cytosol]. HMR_0236, encoded by (SLC27A6) or (SLC27A1) or (SLC27A3) or (FABP1) or (FABP5) or (SLC27A4) or (FABP4) or (FABP12).
- ATP_C10H16N5O13P3 [cytosol] + H2O_H2O [cytosol] + margaric acid_C17H34O2 [cytosol] → ADP_C10H15N5O10P2 [cytosol] + margaric acid_C17H34O2 [compartment C_s] + Pi_H3PO4 [cytosol]. HMR 0239, encoded by ABCA1.
- stearate_C18H36O2 [compartment C_s] → stearate_C18H36O2 [cytosol]. HMR_0248, encoded by (SLC27A6) or (SLC27A1) or (SLC27A3) or (FABP1) or (FABP5) or (SLC27A4) or (FABP4) or (FABP12).
- ATP_C10H16N5O13P3 [cytosol] + H2O_H2O [cytosol] + stearate_C18H36O2 [cytosol] → ADP_C10H15N5O10P2 [cytosol] + Pi_H3PO4 [cytosol] + stearate_C18H36O2 [compartment C_s]. HMR 0253, encoded by ABCA1.
- Na+_Na [compartment C_s] + stearate_C18H36O2 [compartment C_s] → Na+_Na [cytosol] + stearate_C18H36O2 [cytosol]. HMR_8941 (EC 6.2.1.-), encoded by (SLC27A6) or (SLC27A1) or (SLC27A3) or (SLC27A4).
- oleate_C18H34O2 [compartment C_s] → oleate_C18H34O2 [cytosol]. HMR_0262, encoded by (SLC27A6) or (SLC27A1) or (SLC27A3) or (FABP1) or (FABP5) or (SLC27A4) or (FABP4) or (FABP12).
- ATP_C10H16N5O13P3 [cytosol] + H2O_H2O [cytosol] + oleate_C18H34O2 [cytosol] → ADP_C10H15N5O10P2 [cytosol] + oleate_C18H34O2 [compartment C_s] + Pi_H3PO4 [cytosol]. HMR_0265, encoded by ABCA1.
- Na+_Na [compartment C_s] + oleate_C18H34O2 [compartment C_s] → Na+_Na [cytosol] + oleate_C18H34O2 [cytosol]. HMR_8940 (EC 6.2.1.-), encoded by (SLC27A6) or (SLC27A1) or (SLC27A3) or (SLC27A4).
- nonadecylic acid_C19H38O2 [compartment C_s] → nonadecylic acid_C19H38O2 [cytosol]. HMR 0278, encoded by (SLC27A6) or (SLC27A1) or (SLC27A3) or (FABP1) or (FABP5) or (SLC27A4) or (FABP4) or (FABP12).
- ATP_C10H16N5O13P3 [cytosol] + H2O_H2O [cytosol] + nonadecylic acid_C19H38O2 [cytosol] → ADP_C10H15N5O10P2 [cytosol] + nonadecylic acid_C19H38O2 [compartment C_s] + Pi_H3PO4 [cytosol]. HMR 0281, encoded by ABCA1.
- mead acid_C20H34O2 [compartment C_s] → mead acid_C20H34O2 [cytosol]. HMR 0304, encoded by (SLC27A6) or (SLC27A1) or (SLC27A3) or (FABP1) or (FABP5) or (SLC27A4) or (FABP4) or (FABP12).
- ATP_C10H16N5O13P3 [cytosol] + H2O_H2O [cytosol] + mead acid_C20H34O2 [cytosol] → ADP_C10H15N5O10P2 [cytosol] + mead acid_C20H34O2 [compartment C_s] + Pi_H3PO4 [cytosol]. HMR 0307, encoded by ABCA1.
- tricosanoic acid_C23H46O2 [compartment C_s] → tricosanoic acid_C23H46O2 [cytosol]. HMR 0326, encoded by (SLC27A6) or (SLC27A1) or (SLC27A3) or (FABP1) or (FABP5) or (SLC27A4) or (FABP4) or (FABP12).
- ATP_C10H16N5O13P3 [cytosol] + H2O_H2O [cytosol] + tricosanoic acid_C23H46O2 [cytosol] → ADP_C10H15N5O10P2 [cytosol] + Pi_H3PO4 [cytosol] + tricosanoic acid_C23H46O2 [compartment C_s]. HMR 0329, encoded by ABCA1.
- nervonic acid_C24H46O2 [compartment C_s] → nervonic acid_C24H46O2 [cytosol]. HMR_0336, encoded by (SLC27A6) or (SLC27A1) or (SLC27A3) or (FABP1) or (FABP5) or (SLC27A4) or (FABP4) or (FABP12).
- ATP_C10H16N5O13P3 [cytosol] + H2O_H2O [cytosol] + nervonic acid_C24H46O2 [cytosol] → ADP_C10H15N5O10P2 [cytosol] + nervonic acid_C24H46O2 [compartment C_s] + Pi_H3PO4 [cytosol]. HMR_0339, encoded by ABCA1.
- Na+_Na [compartment C_s] + nervonic acid_C24H46O2 [compartment C_s] → Na+_Na [cytosol] + nervonic acid_C24H46O2 [cytosol]. HMR_8947 (EC 6.2.1.-), encoded by (SLC27A6) or (SLC27A1) or (SLC27A3) or (SLC27A4).
- ximenic acid_C26H50O2 [compartment C_s] → ximenic acid_C26H50O2 [cytosol]. HMR 0344, encoded by (SLC27A6) or (SLC27A1) or (SLC27A3) or (FABP1) or (FABP5) or (SLC27A4) or (FABP4) or (FABP12).
- ATP_C10H16N5O13P3 [cytosol] + H2O_H2O [cytosol] + ximenic acid_C26H50O2 [cytosol] → ADP_C10H15N5O10P2 [cytosol] + Pi_H3PO4 [cytosol] + ximenic acid_C26H50O2 [compartment C_s]. HMR 0347, encoded by ABCA1.
- linolenate_C18H30O2 [compartment C_s] → linolenate_C18H30O2 [cytosol]. HMR_0348, encoded by (SLC27A6) or (SLC27A1) or (SLC27A3) or (FABP1) or (FABP5) or (SLC27A4) or (FABP4) or (FABP12).
- ATP_C10H16N5O13P3 [cytosol] + H2O_H2O [cytosol] + linolenate_C18H30O2 [cytosol] → ADP_C10H15N5O10P2 [cytosol] + linolenate_C18H30O2 [compartment C_s] + Pi_H3PO4 [cytosol]. HMR_0351, encoded by ABCA1.
- stearidonic acid_C18H28O2 [compartment C_s] → stearidonic acid_C18H28O2 [cytosol]. HMR_0352, encoded by (SLC27A6) or (SLC27A1) or (SLC27A3) or (FABP1) or (FABP5) or (SLC27A4) or (FABP4) or (FABP12).
- ATP_C10H16N5O13P3 [cytosol] + H2O_H2O [cytosol] + stearidonic acid_C18H28O2 [cytosol] → ADP_C10H15N5O10P2 [cytosol] + Pi_H3PO4 [cytosol] + stearidonic acid_C18H28O2 [compartment C_s]. HMR_0355, encoded by ABCA1.
- omega-3-arachidonic acid_C20H32O2 [compartment C_s] → omega-3-arachidonic acid_C20H32O2 [cytosol]. HMR_0356, encoded by (SLC27A6) or (SLC27A1) or (SLC27A3) or (FABP1) or (FABP5) or (SLC27A4) or (FABP4) or (FABP12).
- ATP_C10H16N5O13P3 [cytosol] + H2O_H2O [cytosol] + omega-3-arachidonic acid_C20H32O2 [cytosol] → ADP_C10H15N5O10P2 [cytosol] + omega-3-arachidonic acid_C20H32O2 [compartment C_s] + Pi_H3PO4 [cytosol]. HMR 0359, encoded by ABCA1.
- linoleate_C18H32O2 [compartment C_s] → linoleate_C18H32O2 [cytosol]. HMR_0396, encoded by (SLC27A6) or (SLC27A1) or (SLC27A3) or (FABP1) or (FABP5) or (SLC27A4) or (FABP4) or (FABP12).
- ATP_C10H16N5O13P3 [cytosol] + H2O_H2O [cytosol] + linoleate_C18H32O2 [cytosol] → ADP_C10H15N5O10P2 [cytosol] + linoleate_C18H32O2 [compartment C_s] + Pi_H3PO4 [cytosol]. HMR_0399, encoded by ABCA1.
- leukotriene C4_C30H47N3O9S [cytosol] → leukotriene C4_C30H47N3O9S [compartment C_s]. HMR_1082, encoded by ABCC1.
- HCO3-_CHO3 [cytosol] + leukotriene C4_C30H47N3O9S [compartment C_s] → HCO3-_CHO3 [compartment C_s] + leukotriene C4_C30H47N3O9S [cytosol]. HMR_8551, encoded by (SLCO1B3) or (SLCO1B1).
- leukotriene E4_C23H37NO5S [cytosol] ⇌ leukotriene E4_C23H37NO5S [compartment C_s]. HMR_1086, no gene assigned.
- fructose_C6H12O6 [cytosol] ⇌ fructose_C6H12O6 [compartment C_s]. HMR_4321, encoded by (SLC2A9) or (SLC2A11) or (SLC2A8) or (SLC2A5) or (SLC2A2) or (SLC2A7).
- fructose_C6H12O6 [compartment C_s] + Na+_Na [compartment C_s] → fructose_C6H12O6 [cytosol] + Na+_Na [cytosol]. HMR_8872, encoded by SLC5A9.
- galactose_C6H12O6 [cytosol] ⇌ galactose_C6H12O6 [compartment C_s]. HMR_4858, encoded by (SLC2A3) or (SLC2A1) or (SLC2A8) or (SLC2A2) or (SLC2A10).
- galactose_C6H12O6 [compartment C_s] + Na+_Na [compartment C_s] → galactose_C6H12O6 [cytosol] + Na+_Na [cytosol]. HMR_8876, encoded by SLC5A9.
- galactose_C6H12O6 [compartment C_s] + 2 Na+_Na [compartment C_s] → galactose_C6H12O6 [cytosol] + 2 Na+_Na [cytosol]. HMR_8877, encoded by SLC5A1.
- creatine_C4H9N3O2 [cytosol] ⇌ creatine_C4H9N3O2 [compartment C_s]. HMR_4992, no gene assigned.
- creatine_C4H9N3O2 [compartment C_s] + 2 Na+_Na [compartment C_s] → creatine_C4H9N3O2 [cytosol] + 2 Na+_Na [cytosol]. HMR_8429, encoded by (SLC6A8) or (ENSG00000214617).
- histamine_C5H9N3 [cytosol] ⇌ histamine_C5H9N3 [compartment C_s]. HMR_4999, encoded by (SLC22A2) or (SLC22A3) or (SLC22A1).
- deoxyuridine_C9H12N2O5 [cytosol] ⇌ deoxyuridine_C9H12N2O5 [compartment C_s]. HMR_5008, encoded by (SLC29A1) or (SLC29A2).
- deoxyuridine_C9H12N2O5 [compartment C_s] + Na+_Na [compartment C_s] → deoxyuridine_C9H12N2O5 [cytosol] + Na+_Na [cytosol]. HMR_6352, encoded by (SLC28A2) or (SLC28A1) or (SLC28A3).
- deoxyuridine_C9H12N2O5 [compartment C_s] + 2 Na+_Na [compartment C_s] → deoxyuridine_C9H12N2O5 [cytosol] + 2 Na+_Na [cytosol]. HMR 6362, encoded by SLC28A3.
- uridine_C9H12N2O6 [cytosol] ⇌ uridine_C9H12N2O6 [compartment C_s]. HMR_5035, encoded by (SLC29A1) or (SLC29A2).
- Na+_Na [compartment C_s] + uridine_C9H12N2O6 [compartment C_s] → Na+_Na [cytosol] + uridine_C9H12N2O6 [cytosol]. HMR_6351, encoded by (SLC28A2) or (SLC28A1).
- 2 Na+_Na [compartment C_s] + uridine_C9H12N2O6 [compartment C_s] → 2 Na+_Na [cytosol] + uridine_C9H12N2O6 [cytosol]. HMR_6358, encoded by SLC28A3.
- ATP_C10H16N5O13P3 [cytosol] + H2O_H2O [cytosol] + S-glutathionyl-2-4-dinitrobenzene_C16H19N5O10S [cytosol] → ADP_C10H15N5O10P2 [cytosol] + Pi_H3PO4 [cytosol] + S-glutathionyl-2-4-dinitrobenzene_C16H19N5O10S [compartment C_s]. HMR_5444, no gene assigned.
- ATP_C10H16N5O13P3 [cytosol] + H2O_H2O [cytosol] + S-glutathionyl-ethacrynic acid [cytosol] → ADP_C10H15N5O10P2 [cytosol] + Pi_H3PO4 [cytosol] + S-glutathionyl-ethacrynic acid [compartment C_s]. HMR_5445, no gene assigned.
- ATP_C10H16N5O13P3 [cytosol] + H2O_H2O [cytosol] + urate_C5H4N4O3 [cytosol] → ADP_C10H15N5O10P2 [cytosol] + Pi_H3PO4 [cytosol] + urate_C5H4N4O3 [compartment C_s]. HMR_5446, encoded by ABCC4.
- urate_C5H4N4O3 [compartment C_s] → urate_C5H4N4O3 [cytosol]. HMR_9198, encoded by SLC2A9.
- citrate_C6H8O7 [compartment C_s] + Na+_Na [compartment C_s] → citrate_C6H8O7 [cytosol] + Na+_Na [cytosol]. HMR_5994, encoded by (SLC13A2) or (SLC13A5).
- citrate_C6H8O7 [compartment C_s] + 2 Na+_Na [compartment C_s] → citrate_C6H8O7 [cytosol] + 2 Na+_Na [cytosol]. HMR_5995, encoded by SLC13A2.
- citrate_C6H8O7 [compartment C_s] + 3 Na+_Na [compartment C_s] → citrate_C6H8O7 [cytosol] + 3 Na+_Na [cytosol]. HMR_5996, encoded by (SLC7A6) or (SLC13A3).
- citrate_C6H8O7 [compartment C_s] + 4 Na+_Na [compartment C_s] → citrate_C6H8O7 [cytosol] + 4 Na+_Na [cytosol]. HMR_5997, encoded by SLC13A5.
- Na+_Na [compartment C_s] + Pi_H3PO4 [compartment C_s] → Na+_Na [cytosol] + Pi_H3PO4 [cytosol]. HMR_6057, encoded by SLC17A1.
- noradrenaline_C8H11NO3 [cytosol] ⇌ noradrenaline_C8H11NO3 [compartment C_s]. HMR_6241, encoded by (SLC22A2) or (SLC22A3) or (SLC29A4) or (SLC22A1).
- 2 Na+_Na [compartment C_s] + noradrenaline_C8H11NO3 [compartment C_s] → 2 Na+_Na [cytosol] + noradrenaline_C8H11NO3 [cytosol]. HMR_6242, encoded by (SLC6A2) or (SLC6A3).
- 2 ATP_C10H16N5O13P3 [cytosol] + 2 H2O_H2O [cytosol] + 3 noradrenaline_C8H11NO3 [cytosol] → 2 ADP_C10H15N5O10P2 [cytosol] + 3 noradrenaline_C8H11NO3 [compartment C_s] + 2 Pi_H3PO4 [cytosol]. HMR_7637, encoded by (SLC18A1) or (SLC18A2).
- Na+_Na [compartment C_s] + noradrenaline_C8H11NO3 [compartment C_s] → Na+_Na [cytosol] + noradrenaline_C8H11NO3 [cytosol]. HMR 9615, encoded by (SLC6A2) or (SLC6A3).
- LTD4_C25H40N2O6S [cytosol] ⇌ LTD4_C25H40N2O6S [compartment C_s]. HMR_6251, no gene assigned.
- reverse triiodthyronine_C15H12I3NO4 [cytosol] ⇌ reverse triiodthyronine_C15H12I3NO4 [compartment C_s]. HMR_6257, encoded by (SLCO4A1) or (SLCO1B1) or (SLCO1C1).
- deoxyinosine_C10H12N4O4 [compartment C_s] + Na+_Na [compartment C_s] → deoxyinosine_C10H12N4O4 [cytosol] + Na+_Na [cytosol]. HMR_6354, encoded by (SLC28A2) or (SLC28A3).
- deoxyinosine_C10H12N4O4 [cytosol] → deoxyinosine_C10H12N4O4 [compartment C_s]. HMR_6369, encoded by (SLC29A1) or (SLC29A2).
- deoxyinosine_C10H12N4O4 [compartment C_s] + 2 Na+_Na [compartment C_s] → deoxyinosine_C10H12N4O4 [cytosol] + 2 Na+_Na [cytosol]. HMR 6365, encoded by SLC28A3.
- ATP_C10H16N5O13P3 [cytosol] + H2O_H2O [cytosol] + sulfotaurolithocholate_C26H45NO8S2 [cytosol] → ADP_C10H15N5O10P2 [cytosol] + Pi_H3PO4 [cytosol] + sulfotaurolithocholate_C26H45NO8S2 [compartment C_s]. HMR_6392, encoded by ABCC1.
- Na+_Na [compartment C_s] + sulfotaurolithocholate_C26H45NO8S2 [compartment C_s] → Na+_Na [cytosol] + sulfotaurolithocholate_C26H45NO8S2 [cytosol]. HMR 9621, encoded by SLC10A6.
- ATP_C10H16N5O13P3 [cytosol] + H2O_H2O [cytosol] + lipoic acid_C8H14O2S2 [compartment C_s] + 2 Na+_Na [compartment C_s] → ADP_C10H15N5O10P2 [cytosol] + lipoic acid_C8H14O2S2 [cytosol] + 2 Na+_Na [cytosol] + Pi_H3PO4 [cytosol]. HMR_6406, encoded by SLC5A6.
- riboflavin_C17H20N4O6 [cytosol] ⇌ riboflavin_C17H20N4O6 [compartment C_s]. HMR_6505, no gene assigned.
- ATP_C10H16N5O13P3 [cytosol] + H2O_H2O [cytosol] + riboflavin_C17H20N4O6 [compartment C_s] → ADP_C10H15N5O10P2 [cytosol] + Pi_H3PO4 [cytosol] + riboflavin_C17H20N4O6 [cytosol]. HMR_8730, no gene assigned.
- Ca2+_Ca [cytosol] + 3 Na+_Na [compartment C_s] → Ca2+_Ca [compartment C_s] + 3 Na+_Na [cytosol]. HMR_7630, encoded by (SLC8A3) or (SLC8A1).
- Ca2+_Ca [cytosol] + 4 Na+_Na [compartment C_s] + NH3_NH3 [cytosol] → Ca2+_Ca [compartment C_s] + 4 Na+_Na [cytosol] + NH3_NH3 [compartment C_s]. HMR_7632, encoded by SLC24A2.
- 2 ATP_C10H16N5O13P3 [cytosol] + 2 H2O_H2O [cytosol] + 3 histamine_C5H9N3 [cytosol] → 2 ADP_C10H15N5O10P2 [cytosol] + 3 histamine_C5H9N3 [compartment C_s] + 2 Pi_H3PO4 [cytosol]. HMR_7633, encoded by (SLC18A1) or (SLC18A2).
- ATP_C10H16N5O13P3 [cytosol] + estradiol-17beta 3-glucuronide_C24H32O8 [cytosol] + H2O_H2O [cytosol] → ADP_C10H15N5O10P2 [cytosol] + estradiol-17beta 3-glucuronide_C24H32O8 [compartment C_s] + Pi_H3PO4 [cytosol]. HMR_7650, encoded by ABCC4.
- estradiol-17beta 3-glucuronide_C24H32O8 [compartment C_s] + HCO3-_CHO3 [cytosol] → estradiol-17beta 3-glucuronide_C24H32O8 [cytosol] + HCO3-_CHO3 [compartment C_s]. HMR_7651, encoded by (SLCO1A2) or (SLCO4A1) or (SLCO1B3) or (SLCO1B1) or (SLCO1C1).
- ATP_C10H16N5O13P3 [cytosol] + biotin_C10H16N2O3S [compartment C_s] + H2O_H2O [cytosol] + 2 Na+_Na [compartment C_s] → ADP_C10H15N5O10P2 [cytosol] + biotin_C10H16N2O3S [cytosol] + 2 Na+_Na [cytosol] + Pi_H3PO4 [cytosol]. HMR_7667, encoded by SLC5A6.
- Na+_Na [compartment C_s] + selenate_H2SeO4 [compartment C_s] → Na+_Na [cytosol] + selenate_H2SeO4 [cytosol]. HMR_7904, encoded by SLC13A1.
- estrone 3-sulfate_C18H22O5S [compartment C_s] + 2 Na+_Na [compartment C_s] → estrone 3-sulfate_C18H22O5S [cytosol] + 2 Na+_Na [cytosol]. HMR_7946, encoded by (SLC10A1) or (SLC10A2).
- bilirubin_C33H36N4O6 [compartment C_s] + HCO3-_CHO3 [cytosol] → bilirubin_C33H36N4O6 [cytosol] + HCO3-_CHO3 [compartment C_s]. HMR_8635, encoded by SLCO1B1.
- ATP_C10H16N5O13P3 [cytosol] + cholate_C24H40O5 [cytosol] + H2O_H2O [cytosol] → ADP_C10H15N5O10P2 [cytosol] + cholate_C24H40O5 [compartment C_s] + Pi_H3PO4 [cytosol]. HMR_8658, encoded by (ABCB11) or (ABCC3).
- cholate_C24H40O5 [compartment C_s] + HCO3-_CHO3 [cytosol] → cholate_C24H40O5 [cytosol] + HCO3-_CHO3 [compartment C_s]. HMR_8659, encoded by (SLCO1A2) or (SLCO1B3) or (SLCO1B1).
- cholate_C24H40O5 [compartment C_s] + 2 Na+_Na [compartment C_s] → cholate_C24H40O5 [cytosol] + 2 Na+_Na [cytosol]. HMR_8660, encoded by (SLC10A1) or (SLC10A2).
- L-carnitine_C7H15NO3 [cytosol] ⇌ L-carnitine_C7H15NO3 [compartment C_s]. HMR_8676, encoded by (SLC22A4) or (SLC22A5).
- L-carnitine_C7H15NO3 [compartment C_s] + Na+_Na [compartment C_s] → L-carnitine_C7H15NO3 [cytosol] + Na+_Na [cytosol]. HMR_8677, encoded by (SLC22A16) or (SLC22A15) or (SLC22A5).
- 3 Na+_Na [compartment C_s] + selenate_H2SeO4 [compartment C_s] → 3 Na+_Na [cytosol] + selenate_H2SeO4 [cytosol]. HMR_8732, encoded by SLC13A1.
- dehydroepiandrosterone sulfate_C19H28O5S [compartment C_s] + HCO3-_CHO3 [cytosol] → dehydroepiandrosterone sulfate_C19H28O5S [cytosol] + HCO3-_CHO3 [compartment C_s]. HMR_8847, encoded by (SLCO1A2) or (SLCO1B3) or (SLCO1B1) or (SLCO2B1).
- 3 Na+_Na [compartment C_s] + thiosulfate_H2S2O3 [compartment C_s] → 3 Na+_Na [cytosol] + thiosulfate_H2S2O3 [cytosol]. HMR_8853, encoded by SLC13A1.
- glycocholate_C26H43NO6 [compartment C_s] + HCO3-_CHO3 [cytosol] → glycocholate_C26H43NO6 [cytosol] + HCO3-_CHO3 [compartment C_s]. HMR_8879, encoded by (SLCO1A2) or (SLCO1B3) or (SLCO1B1).
- betaine_C5H11NO2 [compartment C_s] + 2 Na+_Na [compartment C_s] → betaine_C5H11NO2 [cytosol] + 2 Na+_Na [cytosol]. HMR_8889, encoded by SLC6A12.
- Na+_Na [compartment C_s] + NH3_NH3 [cytosol] → Na+_Na [cytosol] + NH3_NH3 [compartment C_s]. HMR_8925, encoded by (SLC9A3) or (SLC9A1) or (SLC9A2).
- ATP_C10H16N5O13P3 [cytosol] + H2O_H2O [cytosol] + 2 Na+_Na [compartment C_s] + pantothenate_C9H17NO5 [compartment C_s] → ADP_C10H15N5O10P2 [cytosol] + 2 Na+_Na [cytosol] + pantothenate_C9H17NO5 [cytosol] + Pi_H3PO4 [cytosol]. HMR_8930, encoded by SLC5A6.
- HCO3-_CHO3 [cytosol] + prostaglandin D2_C20H32O5 [compartment C_s] → HCO3-_CHO3 [compartment C_s] + prostaglandin D2_C20H32O5 [cytosol]. HMR_8932, encoded by SLCO2A1.
- 2 Na+_Na [compartment C_s] + pantothenate_C9H17NO5 [compartment C_s] → 2 Na+_Na [cytosol] + pantothenate_C9H17NO5 [cytosol]. HMR_9607, encoded by SLC5A6.
- lipoic acid_C8H14O2S2 [compartment C_s] + 2 Na+_Na [compartment C_s] → lipoic acid_C8H14O2S2 [cytosol] + 2 Na+_Na [cytosol]. HMR 9608, encoded by SLC5A6.
- biotin_C10H16N2O3S [compartment C_s] + 2 Na+_Na [compartment C_s] → biotin_C10H16N2O3S [cytosol] + 2 Na+_Na [cytosol]. HMR 9609, encoded by SLC5A6.
- Na+_Na [compartment C_s] + succinate_C4H6O4 [compartment C_s] → Na+_Na [cytosol] + succinate_C4H6O4 [cytosol]. Na+/succinate symporter, encoded by SLC13A2.